Metabolic pathways - Acetobacter pasteurianus IFO 3283-01-42C (part 3 of 7)
KEGG pathway apw01100
Organism: Acetobacter pasteurianus IFO 3283-01-42C (Prokaryotes > Bacteria > Alphaproteobacteria > Acetobacter)
Projected from a reference pathway through KEGG orthologs, so not all of it need apply to this organism.

Lipoic acid biosynthesis, plants and bacteria, octanoyl-ACP => dihydrolipoyl-E2/H (module M00881, complete in this genome):
(2) [Lipoyl-carrier protein E2]-N6-octanoyl-L-lysine <=> Enzyme N6-(dihydrolipoyl)lysine. [Lipoyl-carrier protein E2]-N6-octanoyl-L-lysine + [Fe-S] cluster scaffold protein carrying a [4Fe-4S]2+ cluster + 2 S-Adenosyl-L-methionine + 2 Reduced [2Fe-2S] ferredoxin + 8 H+ <=> Enzyme N6-(dihydrolipoyl)lysine + [Fe-S] cluster scaffold protein + 2 Hydrogen sulfide + 4 Fe2+ + 2 L-Methionine + 2 5'-Deoxyadenosine + 2 Oxidized [2Fe-2S] ferredoxin (R12423, EC 2.8.1.8). Catalysed by lipoyl synthase: APA42C_12140.
(3) From the substrate of step 1: Octanoyl-[acp] <=> [Glycine cleavage system H]-N6-octanoyl-L-lysine. Octanoyl-[acp] + Glycine cleavage system H <=> [Glycine cleavage system H]-N6-octanoyl-L-lysine + Acyl-carrier protein (R12428, EC 2.3.1.181). Catalysed by lipoyl(octanoyl) transferase: APA42C_11150.
(4) [Glycine cleavage system H]-N6-octanoyl-L-lysine <=> Dihydrolipoylprotein. [Glycine cleavage system H]-N6-octanoyl-L-lysine + [Fe-S] cluster scaffold protein carrying a [4Fe-4S]2+ cluster + 2 S-Adenosyl-L-methionine + 2 Reduced [2Fe-2S] ferredoxin + 8 H+ <=> Dihydrolipoylprotein + [Fe-S] cluster scaffold protein + 2 Hydrogen sulfide + 4 Fe2+ + 2 L-Methionine + 2 5'-Deoxyadenosine + 2 Oxidized [2Fe-2S] ferredoxin (R12424, EC 2.8.1.8). Catalysed by lipoyl synthase: APA42C_12140.

Guanine ribonucleotide degradation, GMP => Urate (module M00959, complete in this genome):
(1) GMP <=> Guanosine. GMP + H2O <=> Guanosine + Orthophosphate (R01227, EC 3.1.3.-). Catalysed by GMP/IMP 5'-nucleotidase: APA42C_24010.
(2) Guanosine <=> Guanine. Guanosine + Orthophosphate <=> Guanine + alpha-D-Ribose 1-phosphate (R02147, EC 2.4.2.1). Catalysed by purine-nucleoside/S-methyl-5'-thioadenosine phosphorylase / adenosine deaminase: APA42C_23010.
(3) Guanine <=> Xanthine. Guanine + H2O <=> Xanthine + Ammonia (R01676, EC 3.5.4.3). Catalysed by guanine deaminase: APA42C_12970.
(4) Xanthine <=> Urate. Xanthine + NAD+ + H2O <=> Urate + NADH + H+ (R02103, EC 1.17.1.4). Catalysed by xanthine dehydrogenase small subunit: xdhA (APA42C_12900); xanthine dehydrogenase large subunit: xdhB (APA42C_12890).

Serine biosynthesis, glycerate-3P => serine (module M00020, complete in this genome):
(1) 3-Phospho-D-glycerate <=> 3-Phosphonooxypyruvate. 3-Phospho-D-glycerate + NAD+ <=> 3-Phosphonooxypyruvate + NADH + H+ (R01513, EC 1.1.1.95). Catalysed by D-3-phosphoglycerate dehydrogenase / 2-oxoglutarate reductase: APA42C_11910.
(2) 3-Phosphonooxypyruvate <=> O-Phospho-L-serine. O-Phospho-L-serine + 2-Oxoglutarate <=> 3-Phosphonooxypyruvate + L-Glutamate (R04173, EC 2.6.1.52). Catalysed by phosphoserine aminotransferase: APA42C_00230.
(3) O-Phospho-L-serine <=> L-Serine. O-Phospho-L-serine + H2O <=> L-Serine + Orthophosphate (R00582, EC 3.1.3.3). Catalysed by phosphoserine phosphatase: APA42C_19290.

Proline biosynthesis, glutamate => proline (module M00015, complete in this genome):
(1) L-Glutamate <=> L-Glutamyl 5-phosphate. ATP + L-Glutamate <=> ADP + L-Glutamyl 5-phosphate (R00239, EC 2.7.2.11). Catalysed by glutamate 5-kinase: APA42C_18840.
(2) L-Glutamyl 5-phosphate <=> L-Glutamate 5-semialdehyde. L-Glutamate 5-semialdehyde + Orthophosphate + NADP+ <=> L-Glutamyl 5-phosphate + NADPH + H+ (R03313, EC 1.2.1.41). Catalysed by glutamate-5-semialdehyde dehydrogenase: APA42C_03740.
(3) L-Glutamate 5-semialdehyde <=> (S)-1-Pyrroline-5-carboxylate. L-Glutamate 5-semialdehyde <=> (S)-1-Pyrroline-5-carboxylate + H2O (R03314). Non-enzymatic.
(4) (S)-1-Pyrroline-5-carboxylate <=> L-Proline. L-Proline + NADP+ <=> (S)-1-Pyrroline-5-carboxylate + NADPH + H+ (R01251, EC 1.5.1.2). Catalysed by pyrroline-5-carboxylate reductase: APA42C_26410.

Phosphatidylcholine (PC) biosynthesis, PE => PC (module M00091, complete in this genome):
(1) Phosphatidylethanolamine <=> Phosphatidyl-N-methylethanolamine. S-Adenosyl-L-methionine + Phosphatidylethanolamine <=> S-Adenosyl-L-homocysteine + Phosphatidyl-N-methylethanolamine (R02056, EC 2.1.1.17). Catalysed by phosphatidylethanolamine/phosphatidyl-N-methylethanolamine N-methyltransferase: APA42C_16840.
(2) Phosphatidyl-N-methylethanolamine <=> Phosphatidyl-N-dimethylethanolamine. S-Adenosyl-L-methionine + Phosphatidyl-N-methylethanolamine <=> S-Adenosyl-L-homocysteine + Phosphatidyl-N-dimethylethanolamine (R03424, EC 2.1.1.71). Catalysed by phosphatidylethanolamine/phosphatidyl-N-methylethanolamine N-methyltransferase: APA42C_16840.
(3) Phosphatidyl-N-dimethylethanolamine <=> Phosphatidylcholine. S-Adenosyl-L-methionine + Phosphatidyl-N-dimethylethanolamine <=> S-Adenosyl-L-homocysteine + Phosphatidylcholine (R01320, EC 2.1.1.71). Catalysed by phosphatidylethanolamine/phosphatidyl-N-methylethanolamine N-methyltransferase: APA42C_16840.

Phosphatidylethanolamine (PE) biosynthesis, PA => PS => PE (module M00093, complete in this genome):
(1) Phosphatidate <=> CDP-diacylglycerol. CTP + Phosphatidate <=> Diphosphate + CDP-diacylglycerol (R01799, EC 2.7.7.41). Catalysed by phosphatidate cytidylyltransferase: APA42C_06530.
(2) CDP-diacylglycerol <=> Phosphatidylserine. CDP-diacylglycerol + L-Serine <=> CMP + Phosphatidylserine (R01800, EC 2.7.8.8). Catalysed by CDP-diacylglycerol---serine O-phosphatidyltransferase: APA42C_07820.
(3) Phosphatidylserine <=> Phosphatidylethanolamine. Phosphatidylserine <=> Phosphatidylethanolamine + CO2 (R02055, EC 4.1.1.65). Catalysed by phosphatidylserine decarboxylase: APA42C_07830.

Arginine biosynthesis, ornithine => arginine (module M00844, complete in this genome):
(1) Carbamoyl phosphate + L-Ornithine <=> L-Citrulline. Carbamoyl phosphate + L-Ornithine <=> Orthophosphate + L-Citrulline (R01398, EC 2.1.3.3). Catalysed by ornithine carbamoyltransferase: APA42C_07290.
(2) L-Citrulline + L-Aspartate <=> N-(L-Arginino)succinate. ATP + L-Citrulline + L-Aspartate <=> AMP + Diphosphate + N-(L-Arginino)succinate (R01954, EC 6.3.4.5). Catalysed by argininosuccinate synthase: APA42C_14980.
(3) N-(L-Arginino)succinate <=> L-Arginine + Fumarate. N-(L-Arginino)succinate <=> Fumarate + L-Arginine (R01086, EC 4.3.2.1). Catalysed by argininosuccinate lyase: APA42C_08650.

GDP-Man biosynthesis, Fru-6P => GDP-Man (module M01000, complete in this genome):
(1) D-Fructose 6-phosphate <=> D-Mannose 6-phosphate. D-Mannose 6-phosphate <=> D-Fructose 6-phosphate (R00772, EC 5.3.1.8). Catalysed by mannose-1-phosphate guanylyltransferase / mannose-6-phosphate isomerase: APA42C_18380.
(2) D-Mannose 6-phosphate <=> D-Mannose 1-phosphate (R01818, EC 5.4.2.8). Catalysed by phosphomannomutase: APA42C_11180.
(3) D-Mannose 1-phosphate <=> GDP-mannose. GTP + D-Mannose 1-phosphate <=> Diphosphate + GDP-mannose (R00885, EC 2.7.7.13). Catalysed by mannose-1-phosphate guanylyltransferase / mannose-6-phosphate isomerase: APA42C_18380.

Cysteine biosynthesis, serine => cysteine (module M00021, complete in this genome):
(1) L-Serine <=> O-Acetyl-L-serine. L-Serine + Acetyl-CoA <=> O-Acetyl-L-serine + CoA (R00586, EC 2.3.1.30). Catalysed by serine O-acetyltransferase: APA42C_17720.
(2) O-Acetyl-L-serine + Hydrogen sulfide <=> L-Cysteine. O-Acetyl-L-serine + Hydrogen sulfide <=> L-Cysteine + Acetate (R00897, EC 2.5.1.47). Catalysed by cysteine synthase: APA42C_07480, APA42C_22700.

Glutathione biosynthesis, glutamate => glutathione (module M00118, complete in this genome):
(1) L-Glutamate <=> gamma-L-Glutamyl-L-cysteine. ATP + L-Glutamate + L-Cysteine <=> ADP + Orthophosphate + gamma-L-Glutamyl-L-cysteine (R00894, EC 6.3.2.2). Catalysed by glutamate---cysteine ligase: APA42C_17270.
(2) gamma-L-Glutamyl-L-cysteine <=> Glutathione. ATP + gamma-L-Glutamyl-L-cysteine + Glycine <=> ADP + Orthophosphate + Glutathione (R00497, EC 6.3.2.3). Catalysed by glutathione synthase: APA42C_16860.

Phosphate acetyltransferase-acetate kinase pathway, acetyl-CoA => acetate (module M00579, complete in this genome):
(1) Acetyl-CoA <=> Acetyl phosphate. Acetyl-CoA + Orthophosphate <=> CoA + Acetyl phosphate (R00230, EC 2.3.1.8). Catalysed by phosphate acetyltransferase: APA42C_14710.
(2) Acetyl phosphate <=> Acetate. ATP + Acetate <=> ADP + Acetyl phosphate (R00315, EC 2.7.2.1). Catalysed by acetate kinase: APA42C_14700.

CAM (Crassulacean acid metabolism), light (module M00169, complete in this genome):
(1) (S)-Malate <=> Pyruvate + CO2. (S)-Malate + NADP+ <=> Pyruvate + CO2 + NADPH + H+ (R00216, EC 1.1.1.40). Catalysed by malate dehydrogenase (oxaloacetate-decarboxylating)(NADP+): APA42C_01110.
(2) Pyruvate <=> Phosphoenolpyruvate. ATP + Pyruvate + Orthophosphate <=> AMP + Phosphoenolpyruvate + Diphosphate (R00206, EC 2.7.9.1). Catalysed by pyruvate, orthophosphate dikinase: APA42C_19100.

Proline degradation, proline => glutamate (module M00970, complete in this genome):
(1) L-Proline <=> (S)-1-Pyrroline-5-carboxylate. L-Proline + Quinone <=> (S)-1-Pyrroline-5-carboxylate + Hydroquinone (R01253, EC 1.5.5.2). Catalysed by RHH-type transcriptional regulator, proline utilization regulon repressor / proline dehydrogenase / delta 1-pyrroline-5-carboxylate dehydrogenase: APA42C_07050.
(2) (S)-1-Pyrroline-5-carboxylate <=> L-Glutamate 5-semialdehyde. L-Glutamate 5-semialdehyde <=> (S)-1-Pyrroline-5-carboxylate + H2O (R03314). Non-enzymatic.
(3) L-Glutamate 5-semialdehyde <=> L-Glutamate. L-Glutamate 5-semialdehyde + NADP+ + H2O <=> L-Glutamate + NADPH + H+ (R13148, EC 1.2.1.88). Catalysed by RHH-type transcriptional regulator, proline utilization regulon repressor / proline dehydrogenase / delta 1-pyrroline-5-carboxylate dehydrogenase: APA42C_07050.

UDP-GlcA/GalA biosynthesis, UDP-Glc => UDP-GlcA => UDP-GalA (module M00999, complete in this genome):
(1) UDP-glucose <=> UDP-glucuronate. UDP-glucose + H2O + 2 NAD+ <=> UDP-glucuronate + 2 NADH + 2 H+ (R00286, EC 1.1.1.22). Catalysed by UDPglucose 6-dehydrogenase: APA42C_17690.
(2) UDP-glucuronate <=> UDP-D-galacturonate (R01385, EC 5.1.3.6). Catalysed by UDP-glucuronate 4-epimerase: APA42C_24140.

UDP-Galf biosynthesis, UDP-Glc => UDP-Galf (module M01004, complete in this genome):
(1) UDP-glucose <=> UDP-alpha-D-galactose (R00291, EC 5.1.3.2). Catalysed by UDP-glucose 4-epimerase: APA42C_08610.
(2) UDP-alpha-D-galactose <=> UDP-alpha-D-galactofuranose (R00505, EC 5.4.99.9). Catalysed by UDP-galactopyranose mutase: APA42C_17590.

Reductive pentose phosphate cycle (Calvin cycle) (module M00165, partly present):
(1) CO2 + D-Ribulose 1,5-bisphosphate <=> 3-Phospho-D-glycerate. Reaction R00024. No gene is listed for this step.
(2) 3-Phospho-D-glycerate <=> 3-Phospho-D-glyceroyl phosphate. Reaction R01512 (APA42C_00370), as in step 3 of module M00002.
(3) 3-Phospho-D-glyceroyl phosphate <=> D-Glyceraldehyde 3-phosphate. Reaction R01061 (APA42C_00380), as in step 2 of module M00002.
(4) D-Glyceraldehyde 3-phosphate <=> Glycerone phosphate. Reaction R01015 (APA42C_12250), as in step 1 of module M00002.
(5) D-Glyceraldehyde 3-phosphate + Glycerone phosphate <=> D-Fructose 1,6-bisphosphate. D-Fructose 1,6-bisphosphate <=> Glycerone phosphate + D-Glyceraldehyde 3-phosphate (R01068, EC 4.1.2.13). Catalysed by fructose-bisphosphate aldolase, class I: APA42C_02600.
(6) D-Fructose 1,6-bisphosphate <=> D-Fructose 6-phosphate. D-Fructose 1,6-bisphosphate + H2O <=> D-Fructose 6-phosphate + Orthophosphate (R00762, EC 3.1.3.11). Catalysed by fructose-1,6-bisphosphatase II / sedoheptulose-1,7-bisphosphatase: APA42C_21350.
(7) D-Fructose 6-phosphate + D-Glyceraldehyde 3-phosphate <=> D-Erythrose 4-phosphate + D-Xylulose 5-phosphate. Reaction R01067 (APA42C_00390, APA42C_23110), as in step 8 of module M00004.
(8) D-Erythrose 4-phosphate + Glycerone phosphate <=> Sedoheptulose 1,7-bisphosphate. Sedoheptulose 1,7-bisphosphate <=> Glycerone phosphate + D-Erythrose 4-phosphate (R01829, EC 4.1.2.13). Catalysed by fructose-bisphosphate aldolase, class I: APA42C_02600.
(9) From the product of step 7: D-Erythrose 4-phosphate + D-Fructose 6-phosphate <=> Sedoheptulose 7-phosphate + D-Glyceraldehyde 3-phosphate. Reaction R08575 (APA42C_23120), as in step 7 of module M00004.
(10) From the product of step 8: Sedoheptulose 1,7-bisphosphate <=> Sedoheptulose 7-phosphate. Sedoheptulose 1,7-bisphosphate + H2O <=> Sedoheptulose 7-phosphate + Orthophosphate (R01845, EC 3.1.3.11, 3.1.3.37). Catalysed by fructose-1,6-bisphosphatase II / sedoheptulose-1,7-bisphosphatase: APA42C_21350.
(11) Sedoheptulose 7-phosphate + D-Glyceraldehyde 3-phosphate <=> D-Ribose 5-phosphate + D-Xylulose 5-phosphate. Reaction R01641 (APA42C_00390, APA42C_23110), as in step 6 of module M00004.
(12) D-Ribose 5-phosphate <=> D-Ribulose 5-phosphate. Reaction R01056 (APA42C_23160), as in step 5 of module M00004.
(13) From the product of step 11: D-Xylulose 5-phosphate <=> D-Ribulose 5-phosphate. Reaction R01529 (APA42C_08750), as in step 4 of module M00004.
(14) D-Ribulose 5-phosphate <=> D-Ribulose 1,5-bisphosphate. Reaction R01523. No gene is listed for this step.

Cobalamin biosynthesis, anaerobic, uroporphyrinogen III => sirohydrochlorin => cobyrinate a,c-diamide (module M00924, partly present):
(1) Uroporphyrinogen III <=> Precorrin 2. 2 S-Adenosyl-L-methionine + Uroporphyrinogen III <=> 2 S-Adenosyl-L-homocysteine + Precorrin 2 (R03194, EC 2.1.1.107). Catalysed by uroporphyrin-III C-methyltransferase / precorrin-2 dehydrogenase / sirohydrochlorin ferrochelatase: APA42C_21940.
(2) Precorrin 2 <=> Sirohydrochlorin. Precorrin 2 + NAD+ <=> Sirohydrochlorin + NADH + H+ (R03947, EC 1.3.1.76). Catalysed by uroporphyrin-III C-methyltransferase / precorrin-2 dehydrogenase / sirohydrochlorin ferrochelatase: APA42C_21940.
(3) Sirohydrochlorin <=> Cobalt-sirohydrochlorin. Reaction R05807. No gene is listed for this step.
(4) Cobalt-sirohydrochlorin <=> Cobalt-factor III. Cobalt-sirohydrochlorin + S-Adenosyl-L-methionine <=> Cobalt-factor III + S-Adenosyl-L-homocysteine (R05808, EC 2.1.1.151). Catalysed by precorrin-2/cobalt-factor-2 C20-methyltransferase: APA42C_14540.
(5) Cobalt-factor III <=> Cobalt-precorrin 4. S-Adenosyl-L-methionine + Cobalt-factor III + Reduced acceptor <=> S-Adenosyl-L-homocysteine + Cobalt-precorrin 4 + Acceptor (R11580, EC 2.1.1.272). Catalysed by precorrin-3B C17-methyltransferase / cobalt-factor III methyltransferase: APA42C_14530.
(6) Cobalt-precorrin 4 <=> Cobalt-precorrin 5A. Cobalt-precorrin 4 + S-Adenosyl-L-methionine <=> Cobalt-precorrin 5A + S-Adenosyl-L-homocysteine (R05810, EC 2.1.1.271). Catalysed by precorrin-4/cobalt-precorrin-4 C11-methyltransferase: APA42C_14490.
(7) Cobalt-precorrin 5A <=> Cobalt-precorrin 5B. Cobalt-precorrin 5A + H2O <=> Cobalt-precorrin 5B + Acetaldehyde (R07772, EC 3.7.1.12). Catalysed by cobalt-precorrin 5A hydrolase: cbiG (APA42C_14500).
(8) Cobalt-precorrin 5B <=> Cobalt-precorrin 6. Cobalt-precorrin 5B + S-Adenosyl-L-methionine <=> Cobalt-precorrin 6 + S-Adenosyl-L-homocysteine (R07773, EC 2.1.1.195). Catalysed by cobalt-precorrin-5B (C1)-methyltransferase: cbiD (APA42C_14480).
(9) Cobalt-precorrin 6 <=> Cobalt-dihydro-precorrin 6. Cobalt-precorrin 6 + NADH + H+ <=> Cobalt-dihydro-precorrin 6 + NAD+ (R05812, EC 1.3.1.106). Catalysed by precorrin-6A/cobalt-precorrin-6A reductase: APA42C_14520.
(10) Cobalt-dihydro-precorrin 6 <=> Cobalt-precorrin 7. Cobalt-dihydro-precorrin 6 + S-Adenosyl-L-methionine <=> Cobalt-precorrin 7 + S-Adenosyl-L-homocysteine + CO2 (R07774, EC 2.1.1.196). Catalysed by precorrin-6B C5,15-methyltransferase / cobalt-precorrin-6B C5,C15-methyltransferase: APA42C_14510.
(11) Cobalt-precorrin 7 <=> Cobalt-precorrin 8. Cobalt-precorrin 7 + S-Adenosyl-L-methionine <=> Cobalt-precorrin 8 + S-Adenosyl-L-homocysteine (R07775, EC 2.1.1.289). Catalysed by precorrin-6B C5,15-methyltransferase / cobalt-precorrin-6B C5,C15-methyltransferase: APA42C_14510.
(12) Cobalt-precorrin 8 <=> Cobyrinate (R05814, EC 5.4.99.60). Catalysed by precorrin-8X/cobalt-precorrin-8 methylmutase: cobH (APA42C_14550).
(13) Cobyrinate <=> Cob(II)yrinate a,c diamide. Cobyrinate + 2 L-Glutamine + 2 ATP + 2 H2O <=> Cob(II)yrinate a,c diamide + 2 L-Glutamate + 2 ADP + 2 Orthophosphate (R05815, EC 6.3.5.11). Catalysed by cobyrinic acid a,c-diamide synthase: cbiA (APA42C_22510).

Cobalamin biosynthesis, aerobic, uroporphyrinogen III => precorrin 2 => cobyrinate a,c-diamide (module M00925, partly present):
(1) Uroporphyrinogen III <=> Precorrin 2. Reaction R03194 (APA42C_21940), as in step 1 of module M00924.
(2) Precorrin 2 <=> Precorrin 3A. S-Adenosyl-L-methionine + Precorrin 2 <=> S-Adenosyl-L-homocysteine + Precorrin 3A + H+ (R03948, EC 2.1.1.130). Catalysed by precorrin-2/cobalt-factor-2 C20-methyltransferase: APA42C_14540.
(3) Precorrin 3A <=> Precorrin 3B. Precorrin 3A + Oxygen + NADH + H+ <=> Precorrin 3B + NAD+ + H2O (R05217, EC 1.14.13.83). Catalysed by precorrin-3B synthase: cobG (APA42C_14560).
(4) Precorrin 3B <=> Precorrin 4. S-Adenosyl-L-methionine + Precorrin 3B <=> S-Adenosyl-L-homocysteine + Precorrin 4 (R05180, EC 2.1.1.131). Catalysed by precorrin-3B C17-methyltransferase / cobalt-factor III methyltransferase: APA42C_14530.
(5) Precorrin 4 <=> Precorrin 5. S-Adenosyl-L-methionine + Precorrin 4 <=> S-Adenosyl-L-homocysteine + Precorrin 5 (R05181, EC 2.1.1.133). Catalysed by precorrin-4/cobalt-precorrin-4 C11-methyltransferase: APA42C_14490.
(6) Precorrin 5 <=> Precorrin 6X. Reaction R05219. No gene is listed for this step.
(7) Precorrin 6X <=> Precorrin 6Y. Precorrin 6Y + NADP+ <=> Precorrin 6X + NADPH + H+ (R05150, EC 1.3.1.54). Catalysed by precorrin-6A/cobalt-precorrin-6A reductase: APA42C_14520.
(8) Precorrin 6Y <=> Precorrin 8X. 2 S-Adenosyl-L-methionine + Precorrin 6Y <=> 2 S-Adenosyl-L-homocysteine + Precorrin 8X + CO2 (R05149, EC 2.1.1.132). Catalysed by precorrin-6B C5,15-methyltransferase / cobalt-precorrin-6B C5,C15-methyltransferase: APA42C_14510.
(9) Precorrin 8X <=> Hydrogenobyrinate (R05177, EC 5.4.99.61). Catalysed by precorrin-8X/cobalt-precorrin-8 methylmutase: cobH.
(10) Hydrogenobyrinate <=> Hydrogenobyrinate a,c diamide. Hydrogenobyrinate + 2 L-Glutamine + 2 ATP + 2 H2O <=> Hydrogenobyrinate a,c diamide + 2 Orthophosphate + 2 L-Glutamate + 2 ADP (R05224, EC 6.3.5.9). Catalysed by cobyrinic acid a,c-diamide synthase: cbiA.
(11) Hydrogenobyrinate a,c diamide <=> Cob(II)yrinate a,c diamide. Hydrogenobyrinate a,c diamide + Cobalt ion + ATP + H2O <=> Cob(II)yrinate a,c diamide + Orthophosphate + ADP + H+ (R05227, EC 6.6.1.2). Catalysed by cobaltochelatase CobN: cobN (APA42C_22520); cobaltochelatase CobS: cobS (APA42C_11110); cobaltochelatase CobT: cobT (APA42C_11100).

Tetrahydrofolate biosynthesis, GTP => THF (module M00126, partly present):
(1) GTP <=> Formamidopyrimidine nucleoside triphosphate. Reaction R00428 (APA42C_18410), as in step 1 of module M00988.
(2) Formamidopyrimidine nucleoside triphosphate <=> 2,5-Diaminopyrimidine nucleoside triphosphate. Reaction R05046 (APA42C_18410), as in step 2 of module M00988.
(3) 2,5-Diaminopyrimidine nucleoside triphosphate <=> 2,5-Diamino-6-(5'-triphosphoryl-3',4'-trihydroxy-2'-oxopentyl)-amino-4-oxopyrimidine. Reaction R05048 (APA42C_18410), as in step 3 of module M00988.
(4) 2,5-Diamino-6-(5'-triphosphoryl-3',4'-trihydroxy-2'-oxopentyl)-amino-4-oxopyrimidine <=> 7,8-Dihydroneopterin 3'-triphosphate. Reaction R04639 (APA42C_18410), as in step 4 of module M00988.
(5) 7,8-Dihydroneopterin 3'-triphosphate <=> Dihydroneopterin phosphate. Reaction R04638. No gene is listed for this step.
(6) Dihydroneopterin phosphate <=> 7,8-Dihydroneopterin. Reaction R04621. No gene is listed for this step.
(7) 7,8-Dihydroneopterin <=> 6-(Hydroxymethyl)-7,8-dihydropterin. 7,8-Dihydroneopterin <=> Glycolaldehyde + 6-(Hydroxymethyl)-7,8-dihydropterin (R03504, EC 4.1.2.25). Catalysed by 7,8-dihydroneopterin aldolase/epimerase/oxygenase: APA42C_00560.
(8) 6-(Hydroxymethyl)-7,8-dihydropterin <=> 6-Hydroxymethyl-7,8-dihydropterin diphosphate. ATP + 6-(Hydroxymethyl)-7,8-dihydropterin <=> AMP + 6-Hydroxymethyl-7,8-dihydropterin diphosphate (R03503, EC 2.7.6.3). Catalysed by 2-amino-4-hydroxy-6-hydroxymethyldihydropteridine diphosphokinase: hppK (APA42C_06430).
(9) From the product of step 7: 6-(Hydroxymethyl)-7,8-dihydropterin <=> Dihydropteroate. 6-(Hydroxymethyl)-7,8-dihydropterin + 4-Aminobenzoate <=> Dihydropteroate + H2O (R03066, EC 2.5.1.15). Catalysed by dihydropteroate synthase: APA42C_26150.
(10) From the product of step 8: 6-Hydroxymethyl-7,8-dihydropterin diphosphate <=> Dihydropteroate. 6-Hydroxymethyl-7,8-dihydropterin diphosphate + 4-Aminobenzoate <=> Diphosphate + Dihydropteroate (R03067, EC 2.5.1.15). Catalysed by dihydropteroate synthase: APA42C_26150.
(11) Dihydropteroate <=> Dihydrofolate. ATP + Dihydropteroate + L-Glutamate <=> ADP + Orthophosphate + Dihydrofolate (R02237, EC 6.3.2.12, 6.3.2.17). Catalysed by dihydrofolate synthase / folylpolyglutamate synthase: folC (APA42C_26070).
(12) Dihydrofolate <=> Tetrahydrofolate. Reaction R00936 or R00939. No gene is listed for this step.

Methionine salvage pathway (module M00034, partly present):
(1) L-Methionine <=> S-Adenosyl-L-methionine. Orthophosphate + Diphosphate + S-Adenosyl-L-methionine <=> ATP + L-Methionine + H2O (R00177, EC 2.5.1.6). Catalysed by S-adenosylmethionine synthetase: APA42C_02930.
(2) S-Adenosyl-L-methionine <=> S-Adenosylmethioninamine. S-Adenosyl-L-methionine + H+ <=> S-Adenosylmethioninamine + CO2 (R00178, EC 4.1.1.50). Catalysed by S-adenosylmethionine decarboxylase: APA42C_24260.
(3) S-Adenosylmethioninamine <=> 5'-Methylthioadenosine. S-Adenosylmethioninamine + Putrescine <=> 5'-Methylthioadenosine + Spermidine (R01920, EC 2.5.1.16). Catalysed by spermidine synthase: APA42C_24250.
(4) 5'-Methylthioadenosine <=> 5-Methylthio-D-ribose. 5'-Methylthioadenosine + H2O <=> Adenine + 5-Methylthio-D-ribose (R01401, EC 3.2.2.9). Catalysed by adenosylhomocysteine nucleosidase: APA42C_01940.
(5) 5-Methylthio-D-ribose <=> S-Methyl-5-thio-D-ribose 1-phosphate. Reaction R04143. No gene is listed for this step.
  Alternative to steps 4-5: 5'-Methylthioadenosine <=> S-Methyl-5-thio-D-ribose 1-phosphate. 5'-Methylthioadenosine + Orthophosphate <=> Adenine + S-Methyl-5-thio-D-ribose 1-phosphate (R01402, EC 2.4.2.28). Catalysed by 5'-methylthioadenosine phosphorylase: APA42C_08090; purine-nucleoside/S-methyl-5'-thioadenosine phosphorylase / adenosine deaminase: APA42C_23010.
(6) S-Methyl-5-thio-D-ribose 1-phosphate <=> S-Methyl-5-thio-D-ribulose 1-phosphate (R04420, EC 5.3.1.23). Catalysed by methylthioribose-1-phosphate isomerase: APA42C_22670.
(7) S-Methyl-5-thio-D-ribulose 1-phosphate <=> 2,3-Diketo-5-methylthiopentyl-1-phosphate. S-Methyl-5-thio-D-ribulose 1-phosphate <=> 2,3-Diketo-5-methylthiopentyl-1-phosphate + H2O (R07392, EC 4.2.1.109). Catalysed by methylthioribulose-1-phosphate dehydratase: APA42C_07340.
(8) 2,3-Diketo-5-methylthiopentyl-1-phosphate <=> 2-Hydroxy-3-keto-5-methylthiopentenyl-1-phosphate. Reaction R07393. No gene is listed for this step.
(9) 2-Hydroxy-3-keto-5-methylthiopentenyl-1-phosphate <=> 1,2-Dihydroxy-5-(methylthio)pent-1-en-3-one. Reaction R07394. No gene is listed for this step.
  Alternative to steps 8-9: 2,3-Diketo-5-methylthiopentyl-1-phosphate <=> 1,2-Dihydroxy-5-(methylthio)pent-1-en-3-one. 2,3-Diketo-5-methylthiopentyl-1-phosphate + H2O <=> 1,2-Dihydroxy-5-(methylthio)pent-1-en-3-one + Orthophosphate (R07395, EC 3.1.3.77). Catalysed by enolase-phosphatase E1: APA42C_07360.
(10) 1,2-Dihydroxy-5-(methylthio)pent-1-en-3-one <=> 4-Methylthio-2-oxobutanoic acid. 1,2-Dihydroxy-5-(methylthio)pent-1-en-3-one + Oxygen <=> 4-Methylthio-2-oxobutanoic acid + Formate (R07364, EC 1.13.11.54). Catalysed by 1,2-dihydroxy-3-keto-5-methylthiopentene dioxygenase: APA42C_07350.
(11) 4-Methylthio-2-oxobutanoic acid => L-Methionine. Reaction R07396 or R12507. No gene is listed for this step.

KDO2-lipid A biosynthesis, Raetz pathway, LpxL-LpxM type (module M00060, partly present):
(1) UDP-N-acetyl-alpha-D-glucosamine <=> UDP-3-O-(3-hydroxytetradecanoyl)-N-acetylglucosamine. (3R)-3-Hydroxytetradecanoyl-[acyl-carrier protein] + UDP-N-acetyl-alpha-D-glucosamine <=> Acyl-carrier protein + UDP-3-O-(3-hydroxytetradecanoyl)-N-acetylglucosamine (R04567, EC 2.3.1.129). Catalysed by UDP-N-acetylglucosamine acyltransferase: APA42C_06600.
(2) UDP-3-O-(3-hydroxytetradecanoyl)-N-acetylglucosamine <=> UDP-3-O-(3-hydroxytetradecanoyl)-D-glucosamine. UDP-3-O-(3-hydroxytetradecanoyl)-N-acetylglucosamine + H2O <=> UDP-3-O-(3-hydroxytetradecanoyl)-D-glucosamine + Acetate (R04587, EC 3.5.1.108). Catalysed by UDP-3-O-[3-hydroxymyristoyl] N-acetylglucosamine deacetylase: APA42C_19060.
(3) UDP-3-O-(3-hydroxytetradecanoyl)-D-glucosamine <=> UDP-2,3-bis(3-hydroxytetradecanoyl)glucosamine. UDP-3-O-(3-hydroxytetradecanoyl)-D-glucosamine + (3R)-3-Hydroxytetradecanoyl-[acyl-carrier protein] <=> UDP-2,3-bis(3-hydroxytetradecanoyl)glucosamine + Acyl-carrier protein (R04550, EC 2.3.1.191). Catalysed by UDP-3-O-[3-hydroxymyristoyl] glucosamine N-acyltransferase: APA42C_06580.
(4) UDP-2,3-bis(3-hydroxytetradecanoyl)glucosamine <=> Lipid X. UDP-2,3-bis(3-hydroxytetradecanoyl)glucosamine + H2O <=> UMP + Lipid X (R04549, EC 3.6.1.54). Catalysed by UDP-2,3-diacylglucosamine hydrolase: APA42C_06610.
(5) UDP-2,3-bis(3-hydroxytetradecanoyl)glucosamine + Lipid X <=> Lipid A disaccharide. UDP-2,3-bis(3-hydroxytetradecanoyl)glucosamine + Lipid X <=> UDP + Lipid A disaccharide (R04606, EC 2.4.1.182). Catalysed by lipid-A-disaccharide synthase: APA42C_17390.
(6) Lipid A disaccharide <=> 2,3,2'3'-Tetrakis(3-hydroxytetradecanoyl)-D-glucosaminyl-1,6-beta-D-glucosamine 1,4'-bisphosphate. ATP + Lipid A disaccharide <=> ADP + 2,3,2'3'-Tetrakis(3-hydroxytetradecanoyl)-D-glucosaminyl-1,6-beta-D-glucosamine 1,4'-bisphosphate (R04657, EC 2.7.1.130). Catalysed by tetraacyldisaccharide 4'-kinase: APA42C_11680.
(7) 2,3,2'3'-Tetrakis(3-hydroxytetradecanoyl)-D-glucosaminyl-1,6-beta-D-glucosamine 1,4'-bisphosphate <=> 3-Deoxy-D-manno-octulosonyl-lipid IV(A). 2,3,2'3'-Tetrakis(3-hydroxytetradecanoyl)-D-glucosaminyl-1,6-beta-D-glucosamine 1,4'-bisphosphate + CMP-3-deoxy-D-manno-octulosonate <=> 3-Deoxy-D-manno-octulosonyl-lipid IV(A) + CMP (R04658, EC 2.4.99.12). Catalysed by 3-deoxy-D-manno-octulosonic-acid transferase: APA42C_11670.
(8) 3-Deoxy-D-manno-octulosonyl-lipid IV(A) <=> KDO2-lipid IVA. 3-Deoxy-D-manno-octulosonyl-lipid IV(A) + CMP-3-deoxy-D-manno-octulosonate <=> KDO2-lipid IVA + CMP (R05074, EC 2.4.99.13). Catalysed by 3-deoxy-D-manno-octulosonic-acid transferase: APA42C_11670.
(9) KDO2-lipid IVA <=> Lauroyl-KDO2-lipid IV(A). Dodecanoyl-[acyl-carrier protein] + KDO2-lipid IVA <=> Lauroyl-KDO2-lipid IV(A) + Acyl-carrier protein (R05146, EC 2.3.1.241). Catalysed by Kdo2-lipid IVA lauroyltransferase/acyltransferase: APA42C_11690.
(10) Lauroyl-KDO2-lipid IV(A) <=> KDO2-lipid A. Reaction R05075. No gene is listed for this step.

Methionine biosynthesis, aspartate => homoserine => methionine (module M00017, partly present):
(1) L-Aspartate <=> 4-Phospho-L-aspartate. Reaction R00480 (APA42C_11270), as in step 1 of module M00016.
(2) 4-Phospho-L-aspartate <=> L-Aspartate 4-semialdehyde. Reaction R02291 (APA42C_00300), as in step 2 of module M00016.
(3) L-Aspartate 4-semialdehyde <=> L-Homoserine. Reaction R01773 (APA42C_21340), as in step 3 of module M00018. Alternatively: Reaction R01775 (APA42C_21340), as in step 3 of module M00018.
(4) L-Homoserine <=> O-Succinyl-L-homoserine. Succinyl-CoA + L-Homoserine <=> CoA + O-Succinyl-L-homoserine (R01777, EC 2.3.1.46). Catalysed by homoserine O-acetyltransferase/O-succinyltransferase: APA42C_06370.
(5) O-Succinyl-L-homoserine <=> L-Cystathionine. Reaction R03260. No gene is listed for this step.
(6) From the product of step 3: L-Homoserine <=> O-Phospho-L-homoserine. Reaction R01771 (APA42C_19760), as in step 4 of module M00018.
(7) O-Phospho-L-homoserine <=> L-Cystathionine. Reaction R13363. No gene is listed for this step.
(8) L-Cystathionine <=> L-Homocysteine. L-Cystathionine + H2O <=> L-Homocysteine + Ammonia + Pyruvate (R01286, EC 4.4.1.13). Catalysed by cysteine-S-conjugate beta-lyase: APA42C_11930.
(9) L-Homocysteine <=> L-Methionine. 5-Methyltetrahydrofolate + L-Homocysteine <=> Tetrahydrofolate + L-Methionine (R00946, EC 2.1.1.13). Catalysed by 5-methyltetrahydrofolate--homocysteine methyltransferase: APA42C_24490. Alternatively: 5-Methyltetrahydropteroyltri-L-glutamate + L-Homocysteine <=> Tetrahydropteroyltri-L-glutamate + L-Methionine (R04405, EC 2.1.1.14). Catalysed by 5-methyltetrahydropteroyltriglutamate--homocysteine methyltransferase: APA42C_42270.

Heme biosynthesis, plants and bacteria, glutamate => heme (module M00121, partly present):
(1) L-Glutamate <=> L-Glutamyl-tRNA(Glu). tRNA(Glu) + L-Glutamate + ATP <=> L-Glutamyl-tRNA(Glu) + Diphosphate + AMP (R05578, EC 6.1.1.17). Catalysed by glutamyl-tRNA synthetase: APA42C_07620, APA42C_19180.
(2) L-Glutamyl-tRNA(Glu) <=> (S)-4-Amino-5-oxopentanoate. Reaction R04109. No gene is listed for this step.
(3) (S)-4-Amino-5-oxopentanoate <=> 5-Aminolevulinate. Reaction R02272. No gene is listed for this step.
(4) 5-Aminolevulinate <=> Porphobilinogen. 2 5-Aminolevulinate <=> Porphobilinogen + 2 H2O (R00036, EC 4.2.1.24). Catalysed by porphobilinogen synthase: APA42C_19380.
(5) Porphobilinogen <=> Hydroxymethylbilane. 4 Porphobilinogen + H2O <=> Hydroxymethylbilane + 4 Ammonia (R00084, EC 2.5.1.61). Catalysed by hydroxymethylbilane synthase: APA42C_07970.
(6) Hydroxymethylbilane <=> Uroporphyrinogen III. Hydroxymethylbilane <=> Uroporphyrinogen III + H2O (R03165, EC 4.2.1.75). Catalysed by uroporphyrinogen-III synthase: APA42C_07980.
(7) Uroporphyrinogen III <=> Coproporphyrinogen III. Uroporphyrinogen III <=> Coproporphyrinogen III + 4 CO2 (R03197, EC 4.1.1.37). Catalysed by uroporphyrinogen decarboxylase: APA42C_26790.
(8) Coproporphyrinogen III <=> Protoporphyrinogen IX. Coproporphyrinogen III + Oxygen <=> Protoporphyrinogen IX + 2 CO2 + 2 H2O (R03220, EC 1.3.3.3). Catalysed by coproporphyrinogen III oxidase: APA42C_08060. Alternatively: Coproporphyrinogen III + 2 S-Adenosyl-L-methionine <=> Protoporphyrinogen IX + 2 CO2 + 2 L-Methionine + 2 5'-Deoxyadenosine (R06895, EC 1.3.98.3). Catalysed by oxygen-independent coproporphyrinogen III oxidase: APA42C_25630.
(9) Protoporphyrinogen IX <=> Protoporphyrin. Protoporphyrinogen IX + 3 Acceptor <=> Protoporphyrin + 3 Reduced acceptor (R12605, EC 1.3.99.-). Catalysed by protoporphyrinogen IX oxidase: APA42C_26770.
(10) Protoporphyrin <=> Heme. Protoporphyrin + Fe2+ <=> Heme + 2 H+ (R00310, EC 4.98.1.1). Catalysed by protoporphyrin/coproporphyrin ferrochelatase: APA42C_25420.

Riboflavin biosynthesis, plants and bacteria, GTP => riboflavin/FMN/FAD (module M00125, partly present):
(1) GTP <=> 2,5-Diamino-6-(5-phospho-D-ribosylamino)pyrimidin-4(3H)-one. GTP + 4 H2O <=> Formate + 2,5-Diamino-6-(5-phospho-D-ribosylamino)pyrimidin-4(3H)-one + 2 Orthophosphate (R00425, EC 3.5.4.25). Catalysed by 3,4-dihydroxy 2-butanone 4-phosphate synthase / GTP cyclohydrolase II: APA42C_18560.
(2) 2,5-Diamino-6-(5-phospho-D-ribosylamino)pyrimidin-4(3H)-one <=> 5-Amino-6-(5'-phosphoribosylamino)uracil. 2,5-Diamino-6-(5-phospho-D-ribosylamino)pyrimidin-4(3H)-one + H2O <=> 5-Amino-6-(5'-phosphoribosylamino)uracil + Ammonia (R03459, EC 3.5.4.26). Catalysed by diaminohydroxyphosphoribosylaminopyrimidine deaminase / 5-amino-6-(5-phosphoribosylamino)uracil reductase: ribD (APA42C_18580).
(3) 5-Amino-6-(5'-phosphoribosylamino)uracil <=> 5-Amino-6-(5'-phospho-D-ribitylamino)uracil. 5-Amino-6-(5'-phospho-D-ribitylamino)uracil + NADP+ <=> 5-Amino-6-(5'-phosphoribosylamino)uracil + NADPH + H+ (R03458, EC 1.1.1.193). Catalysed by diaminohydroxyphosphoribosylaminopyrimidine deaminase / 5-amino-6-(5-phosphoribosylamino)uracil reductase: ribD.
(4) 5-Amino-6-(5'-phospho-D-ribitylamino)uracil <=> 5-Amino-6-(1-D-ribitylamino)uracil. Reaction R07280. No gene is listed for this step.
(5) New starting compound: D-Ribulose 5-phosphate <=> L-3,4-Dihydroxybutan-2-one 4-phosphate. D-Ribulose 5-phosphate <=> L-3,4-Dihydroxybutan-2-one 4-phosphate + Formate (R07281, EC 4.1.99.12). Catalysed by 3,4-dihydroxy 2-butanone 4-phosphate synthase / GTP cyclohydrolase II: APA42C_18560.
(6) 5-Amino-6-(1-D-ribitylamino)uracil + L-3,4-Dihydroxybutan-2-one 4-phosphate <=> 6,7-Dimethyl-8-(D-ribityl)lumazine. 5-Amino-6-(1-D-ribitylamino)uracil + L-3,4-Dihydroxybutan-2-one 4-phosphate <=> 6,7-Dimethyl-8-(D-ribityl)lumazine + 2 H2O + Orthophosphate (R04457, EC 2.5.1.78). Catalysed by 6,7-dimethyl-8-ribityllumazine synthase: APA42C_18550.
(7) 6,7-Dimethyl-8-(D-ribityl)lumazine <=> Riboflavin. 2 6,7-Dimethyl-8-(D-ribityl)lumazine <=> Riboflavin + 5-Amino-6-(1-D-ribitylamino)uracil (R00066, EC 2.5.1.9). Catalysed by riboflavin synthase: APA42C_18570.
(8) Riboflavin <=> FMN. ATP + Riboflavin <=> ADP + FMN (R00549, EC 2.7.1.26). Catalysed by riboflavin kinase / FMN adenylyltransferase: ribF (APA42C_07370).
(9) FMN <=> FAD. ATP + FMN <=> Diphosphate + FAD (R00161, EC 2.7.7.2). Catalysed by riboflavin kinase / FMN adenylyltransferase: ribF.

C5 isoprenoid biosynthesis, non-mevalonate pathway (module M00096, partly present):
(1) D-Glyceraldehyde 3-phosphate + Pyruvate <=> 1-Deoxy-D-xylulose 5-phosphate. Pyruvate + D-Glyceraldehyde 3-phosphate <=> 1-Deoxy-D-xylulose 5-phosphate + CO2 (R05636, EC 2.2.1.7). Catalysed by 1-deoxy-D-xylulose-5-phosphate synthase: APA42C_03970, APA42C_14940.
